Urea cycle in Parageobacillus toebii
Subsystem of Parageobacillus_toebii_MAG_01_testmultiplegenomes (TheMEMOLab/SalmonMicrobialGenomeAtlas_SMGA), a genome-scale metabolic model of Parageobacillus toebii. It holds 4 reactions and 5 genes.

1. N-acetylglutamate synthase, EC 2.3.1.1
   Acetyl-CoA + L-glutamate → N-acetyl-L-glutamate(2-) + CoA + H+  (cytosol)
   Genes: Parageobacillus_toebii_MAG_01__testmultiplegenomes.RAST.CDS.1454 or (Parageobacillus_toebii_MAG_01__testmultiplegenomes.RAST.CDS.137 or Parageobacillus_toebii_MAG_01__testmultiplegenomes.RAST.CDS.463)

2. N-acetyl-g-glutamyl-phosphate reductase, EC 1.2.1.38
   2-acetamido-5-oxopentanoate + NADP+ + phosphate ⇌ N-acetyl-L-gamma-glutamyl phosphate(3-) + H+ + NADPH  (cytosol)
   Genes: Parageobacillus_toebii_MAG_01__testmultiplegenomes.RAST.CDS.1455

3. L-Glutamate 5-Semialdehyde Dehydratase (Spontaneous)
   L-Glutamate 5-semialdehyde → 1-Pyrroline-5-carboxylate + H2O + H+  (cytosol)

4. ornithine carbamoyltransferase, EC 2.1.3.3
   Carbamoyl phosphate + Ornithine ⇌ L-citrulline + H+ + phosphate  (cytosol)
   Genes: Parageobacillus_toebii_MAG_01__testmultiplegenomes.RAST.CDS.1250